# Cardiolipin Biosynthesis CL(10:0/18:0/18:1(11Z)/20:1(13Z)) (SMP0004836, PW005634)

Organism: Saccharomyces cerevisiae
Category: Metabolite Pathway / Metabolic

## Summary
The biosynthesis of cardiolipin (CL) begins in the endoplasmic reticulum. Glycerone phosphate interacts with an NADPH resulting in the release of NADP and glycerol 3-phosphate. Glycerol 3-phosphate reacts with glycerol-3-phosphate O-acyltransferase resulting in the release of 1-acyl-sn-glycerol 3-phosphate (lysophosphatidic acid or LysoPA). The resulting compound reacts with an acyl-CoA via lysophosphatidate acyltransferase, resulting in the release of a phosphatidic acid (PA or 1,2-diacyl-sn-glycerol 3-phosphate). Phosphatidic acid is transported to the mitochondrial outer membrane. Once in, it gets transported into the mitochondrial inner membrane. The phosphatidic acid reacts with cytidine triphosphate through a phosphatidate cytidyltransferase resulting in the release of a CDP-diacylglycerol (CDP-DG). The resulting compound reacts with a glycerol 3-phosphate through a CDP-diacylglycerol-glycerol-3-phosphate 3-phosphatidyltransferase resulting in the release of cytidine monophosphate and phosphatidylglycerophosphate (PGP). PGP reacts with phosphatidylglycerophosphatase GEP4 resulting in the release of phosphatidylglycerol (PG). PG reacts with a CDP-DG through a cardiolipin synthase resulting in the release of CL and cytidine monophosphate. Cardiolipin remodelling begins with the removal of an acyl chain to form 1-monolysocardiolipin (1-MLCL) via the lipase Cld1p. This is followed by the enzyme Taz1p transferring an acyl chain from a phospholipid (e.g. phosphatidylcholine) to reform cardiolipin.

## Reactions
1. Hydrogen Ion + Glycerone phosphate + NADPH => NADP + Glycerol 3-phosphate
2. (2E)-Hexadecenoyl-CoA + Glycerol 3-phosphate => Coenzyme A + 1-palmitoylglycerol 3-phosphate; catalyst: Glycerol-3-phosphate O-acyltransferase (GPT2, SCT1)
3. Palmityl-CoA + 1-palmitoylglycerol 3-phosphate => Coenzyme A + PA(10:0/18:0); catalyst: oleoyl-CoA: lysophosphatidate acyltransferase (LOA1, ALE1, TGL4, SLC1, TGL5)
4. Transport: PA(10:0/18:0) [Mitochondrial Outer Membrane] => PA(10:0/18:0) [Inner Membrane]; transporter: Ups1/Mdm35p heterodimer (UPS1, MDM35)
5. Transport: PA(10:0/18:0) [Endoplasmic Reticulum] => PA(10:0/18:0) [Mitochondrial Outer Membrane]; transporter: ERMES COMPLEX (MMM1, MDM12, MDM10, MDM34)
6. Cytidine triphosphate + Hydrogen Ion + PA(10:0/18:0) => CDP-DG(10:0/18:0) + Pyrophosphate; catalyst: Phosphatidate cytidylyltransferase (CDS1, TAM41); EC 2.7.7.41
7. CDP-DG(10:0/18:0) + Glycerol 3-phosphate => Cytidine monophosphate + PGP(16:0/16:0) + Hydrogen Ion; catalyst: CDP-diacylglycerol--glycerol-3-phosphate 3-phosphatidyltransferase (PGS1); EC 2.7.8.5
8. Water + PGP(16:0/16:0) => PG(16:0/16:0) + Phosphate; catalyst: Phosphatidylglycerophosphatase GEP4, mitochondrial (GEP4); EC 3.1.3.27
9. PG(16:0/16:0) + CDP-DG(18:1(11Z)/20:1(13Z)) => Cytidine monophosphate + Hydrogen Ion + CL(10:0/18:0/18:1(11Z)/20:1(13Z)); catalyst: Cardiolipin synthase (CMP-forming) (CRD1); EC 2.7.8.41
10. CL(10:0/18:0/18:1(11Z)/20:1(13Z)) => CL(10:0/18:0/18:1(11Z)/20:1(13Z)) (the change is not specified)
11. CL(10:0/18:0/18:1(11Z)/20:1(13Z)) => 1-MLCL(0:0/16:0/16:0/16:0); catalyst: lipase Cldp1 (CENPK1137D_3078)
12. 1-MLCL(0:0/16:0/16:0/16:0) => 2-MLCL(16:0/16:0/16:0/0:0)
13. 2-MLCL(16:0/16:0/16:0/0:0) => 2-MLCL(16:0/16:0/16:0/0:0) (the change is not specified)
14. 2-MLCL(16:0/16:0/16:0/0:0) => CL(10:0/18:0/18:1(11Z)/20:1(13Z)); catalyst: transacylase Taz1p (CENPK1137D_1833)

## Proteins
Glycerol-3-phosphate O-acyltransferase 2 (GPT2, P36148); Glycerol-3-phosphate O-acyltransferase 1 (SCT1, P32784); acyl-CoA:lyso-phospholipid acyltransferase (ALE1, Q08548); Probable 1-acyl-sn-glycerol-3-phosphate acyltransferase (SLC1, P33333); Lipase 4 (TGL4, P36165); Lysophosphatidic acid:oleoyl-CoA acyltransferase 1 (LOA1, Q06508); Lipase 5 (TGL5, Q12043); CDP-diacylglycerol--glycerol-3-phosphate 3-phosphatidyltransferase (PGS1, P25578); Phosphatidate cytidylyltransferase, mitochondrial (TAM41, P53230); Phosphatidylglycerophosphatase GEP4, mitochondrial (GEP4, P38812); Protein UPS1, mitochondrial (UPS1, Q05776); Mitochondrial distribution and morphology protein 34 (MDM34, P53083); Phosphatidate cytidylyltransferase (CDS1, P38221); Mitochondrial distribution and morphology protein 35 (MDM35, O60200); Maintenance of mitochondrial morphology protein 1 (MMM1, P41800); Mitochondrial distribution and morphology protein 10 (MDM10, P18409); Mitochondrial distribution and morphology protein 12 (MDM12, Q92328); Cardiolipin synthase (CMP-forming) (CRD1, Q07560); lipase Cldp1 (CENPK1137D_3078, N1P9W4); transacylase Taz1p (CENPK1137D_1833, N1NWI7)

## Metabolites
(2E)-Hexadecenoyl-CoA; 1-MLCL(0:0/16:0/16:0/16:0); 1-palmitoylglycerol 3-phosphate; 2-MLCL(16:0/16:0/16:0/0:0); CDP-DG(10:0/18:0); CDP-DG(18:1(11Z)/20:1(13Z)); CL(10:0/18:0/18:1(11Z)/20:1(13Z)); Coenzyme A; Cytidine monophosphate; Cytidine triphosphate; Glycerol 3-phosphate; Glycerone phosphate; Hydrogen Ion; NADP; NADPH; PA(10:0/18:0); PG(16:0/16:0); PGP(16:0/16:0); Palmityl-CoA; Phosphate; Pyrophosphate; Water

## References
PMID 8196651, PMID 7961476, PMID 15210723, PMID 7476212, PMID 8789261, PMID 9169874, PMID 11544256, PMID 8196765, PMID 24374639, PMID 7608137, PMID 1332308, PMID 8972579, PMID 8203164